One subsystem of AGORA2 Helicobacter pylori 52, a genome-scale metabolic model of Helicobacter pylori 52, version 2.01: 99 reactions and 6 genes.
Reactions are grouped by the subsystem they have in other AGORA2 strains.

1. 2-methylpropionyl-ACPmalonyl-[acyl-carrier-protein] C-acyltransferase (decarboxylating), EC 2.3.1.41
   2-methylpropionyl-ACP,isobutyryl-ACP + H+ + Malonyl-[acyl-carrier protein] → 4-methyl-3-oxo-pentanoyl-ACP + acyl carrier protein + CO2  (cytoplasm)
   Genes: HPKB_RS03985 and HPKB_RS01075

2. 4-methyl-3-oxo-pentanoyl-ACPNADP+ oxidoreductase, EC 1.1.1.100
   4-methyl-3-oxo-pentanoyl-ACP + H+ + NADPH ⇌ 4-methyl-3-hydroxy-pentanoyl-ACP + NADP+  (cytoplasm)
   Genes: HPKB_RS03975 or HPKB_RS02235

3. 3-methylbutanoyl-ACPmalonyl-[acyl-carrier-protein] C-acyltransferase (decarboxylating), EC 2.3.1.41
   3-methylbutanoyl-ACP,isovaleryl-ACP + H+ + Malonyl-[acyl-carrier protein] → 5-methyl-3-oxo-hexanoyl-ACP + acyl carrier protein + CO2  (cytoplasm)
   Genes: HPKB_RS01075 and HPKB_RS03985

4. 5-methyl-3-oxo-hexanoyl-ACPNADP+ oxidoreductase, EC 1.1.1.100
   5-methyl-3-oxo-hexanoyl-ACP + H+ + NADPH ⇌ 5-methyl-3-hydroxy-hexanoyl-ACP + NADP+  (cytoplasm)
   Genes: HPKB_RS02235 or HPKB_RS03975

5. 5-methyl-3-hydroxy-hexanoyl-ACP hydro-lyase, EC 4.2.1.59
   5-methyl-3-hydroxy-hexanoyl-ACP → 5-methyl-trans-hex-2-enoyl-ACP + H2O  (cytoplasm)

6. 5-methyl-trans-hex-2-enoyl-ACPNAD+ oxidoreductase (A-specific), EC 1.3.1.9
   5-methyl-trans-hex-2-enoyl-ACP + H+ + NADH → 5-methyl-hexanoyl-ACP + NAD+  (cytoplasm)
   Genes: HPKB_RS01040

7. 5-methyl-hexanoyl-ACPmalonyl-[acyl-carrier-protein] C-acyltransferase (decarboxylating), EC 2.3.1.41
   5-methyl-hexanoyl-ACP + H+ + Malonyl-[acyl-carrier protein] → 7-methyl-3-oxo-octanoyl-ACP + acyl carrier protein + CO2  (cytoplasm)
   Genes: HPKB_RS03985 and HPKB_RS01075

8. 7-methyl-3-oxo-octanoyl-ACPNADP+ oxidoreductase, EC 1.1.1.100
   7-methyl-3-oxo-octanoyl-ACP + H+ + NADPH ⇌ 7-methyl-3-hydroxy-octanoyl-ACP + NADP+  (cytoplasm)
   Genes: HPKB_RS03975 or HPKB_RS02235

9. 7-methyl-3-hydroxy-octanoyl-ACP hydro-lyase, EC 4.2.1.59
   7-methyl-3-hydroxy-octanoyl-ACP → 7-methyl-trans-oct-2-enoyl-ACP + H2O  (cytoplasm)

10. 7-methyl-trans-oct-2-enoyl-ACPNAD+ oxidoreductase (A-specific), EC 1.3.1.9
   7-methyl-trans-oct-2-enoyl-ACP + H+ + NADH → 7-methyl-octanoyl-ACP + NAD+  (cytoplasm)
   Genes: HPKB_RS01040

11. 7-methyl-octanoyl-ACPmalonyl-[acyl-carrier-protein] C-acyltransferase (decarboxylating), EC 2.3.1.41
   7-methyl-octanoyl-ACP + H+ + Malonyl-[acyl-carrier protein] → 9-methyl-3-oxo-decanoyl-ACP + acyl carrier protein + CO2  (cytoplasm)
   Genes: HPKB_RS03985 and HPKB_RS01075

12. 9-methyl-3-oxo-decanoyl-ACPNADP+ oxidoreductase, EC 1.1.1.100
   9-methyl-3-oxo-decanoyl-ACP + H+ + NADPH ⇌ 9-methyl-3-hydroxy-decanoyl-ACP + NADP+  (cytoplasm)
   Genes: HPKB_RS02235 or HPKB_RS03975

13. 9-methyl-3-hydroxy-decanoyl-ACP hydro-lyase, EC 4.2.1.59
   9-methyl-3-hydroxy-decanoyl-ACP → 9-methyl-trans-dec-2-enoyl-ACP + H2O  (cytoplasm)

14. 9-methyl-trans-dec-2-enoyl-ACPNAD+ oxidoreductase (A-specific), EC 1.3.1.9
   9-methyl-trans-dec-2-enoyl-ACP + H+ + NADH → 9-methyl-decanoyl-ACP + NAD+  (cytoplasm)
   Genes: HPKB_RS01040

15. 9-methyl-decanoyl-ACPmalonyl-[acyl-carrier-protein] C-acyltransferase (decarboxylating), EC 2.3.1.41
   9-methyl-decanoyl-ACP + H+ + Malonyl-[acyl-carrier protein] → 11-methyl-3-oxo-dodecanoyl-ACP + acyl carrier protein + CO2  (cytoplasm)
   Genes: HPKB_RS01075 and HPKB_RS03985

16. 11-methyl-3-oxo-dodecanoyl-ACPNADP+ oxidoreductase, EC 1.1.1.100
   11-methyl-3-oxo-dodecanoyl-ACP + H+ + NADPH ⇌ 11-methyl-3-hydroxy-dodecanoyl-ACP + NADP+  (cytoplasm)
   Genes: HPKB_RS03975 or HPKB_RS02235

17. 11-methyl-3-hydroxy-dodecanoyl-ACP hydro-lyase, EC 4.2.1.59
   11-methyl-3-hydroxy-dodecanoyl-ACP → 11-methyl-trans-dodec-2-enoyl-ACP + H2O  (cytoplasm)

18. 11-methyl-trans-dodec-2-enoyl-ACPNAD+ oxidoreductase (A-specific), EC 1.3.1.9
   11-methyl-trans-dodec-2-enoyl-ACP + H+ + NADH → 11-methyl-dodecanoyl-ACP + NAD+  (cytoplasm)
   Genes: HPKB_RS01040

19. 11-methyl-dodecanoyl-ACPmalonyl-[acyl-carrier-protein] C-acyltransferase (decarboxylating), EC 2.3.1.41
   11-methyl-dodecanoyl-ACP + H+ + Malonyl-[acyl-carrier protein] → 13-methyl-3-oxo-tetra-decanoyl-ACP + acyl carrier protein + CO2  (cytoplasm)
   Genes: HPKB_RS01075 and HPKB_RS03985

20. 13-methyl-3-oxo-tetra-decanoyl-ACPNADP+ oxidoreductase, EC 1.1.1.100
   13-methyl-3-oxo-tetra-decanoyl-ACP + H+ + NADPH ⇌ 13-methyl-3-hydroxy-tetra-decanoyl-ACP + NADP+  (cytoplasm)
   Genes: HPKB_RS03975 or HPKB_RS02235

21. 13-methyl-3-hydroxy-tetra-decanoyl-ACP hydro-lyase, EC 4.2.1.59
   13-methyl-3-hydroxy-tetra-decanoyl-ACP → 13-methyl-trans-tetra-dec-2-enoyl-ACP + H2O  (cytoplasm)

22. 13-methyl-trans-tetra-dec-2-enoyl-ACPNAD+ oxidoreductase (A-specific), EC 1.3.1.9
   13-methyl-trans-tetra-dec-2-enoyl-ACP + H+ + NADH → 13-methyl-tetra-decanoyl-ACP + NAD+  (cytoplasm)
   Genes: HPKB_RS01040

23. 13-methyl-tetra-decanoyl-ACPmalonyl-[acyl-carrier-protein] C-acyltransferase (decarboxylating), EC 2.3.1.41
   13-methyl-tetra-decanoyl-ACP + H+ + Malonyl-[acyl-carrier protein] → 15-methyl-3-oxo-hexa-decanoyl-ACP + acyl carrier protein + CO2  (cytoplasm)
   Genes: HPKB_RS03985 and HPKB_RS01075

24. 15-methyl-3-oxo-hexa-decanoyl-ACPNADP+ oxidoreductase, EC 1.1.1.100
   15-methyl-3-oxo-hexa-decanoyl-ACP + H+ + NADPH ⇌ 15-methyl-3-hydroxy-hexa-decanoyl-ACP + NADP+  (cytoplasm)
   Genes: HPKB_RS03975 or HPKB_RS02235

25. 15-methyl-3-hydroxy-hexa-decanoyl-ACP hydro-lyase, EC 4.2.1.59
   15-methyl-3-hydroxy-hexa-decanoyl-ACP → 15-methyl-trans-hexa-dec-2-enoyl-ACP + H2O  (cytoplasm)

26. 15-methyl-trans-hexa-dec-2-enoyl-ACPNAD+ oxidoreductase (A-specific), EC 1.3.1.9
   15-methyl-trans-hexa-dec-2-enoyl-ACP + H+ + NADH → 15-methyl-hexa-decanoyl-ACP + NAD+  (cytoplasm)
   Genes: HPKB_RS01040

27. 4-methyl-3-oxo-hexanoyl-ACPmalonyl-[acyl-carrier-protein] C-acyltransferase (decarboxylating), EC 2.3.1.41
   2-methylbutanoyl-ACP,2-methylbutyryl-ACP + H+ + Malonyl-[acyl-carrier protein] → 4-methyl-3-oxo-hexanoyl-ACP + acyl carrier protein + CO2  (cytoplasm)
   Genes: HPKB_RS03985 and HPKB_RS01075

28. 4-methyl-3-oxo-hexanoyl-ACPNADP+ oxidoreductase, EC 1.1.1.100
   4-methyl-3-oxo-hexanoyl-ACP + H+ + NADPH ⇌ 4-methyl-3-hydroxy-hexanoyl-ACP + NADP+  (cytoplasm)
   Genes: HPKB_RS02235 or HPKB_RS03975

29. 4-methyl-3-hydroxy-hexanoyl-ACP hydro-lyase, EC 4.2.1.59
   4-methyl-3-hydroxy-hexanoyl-ACP → 4-methyl-trans-hex-2-enoyl-ACP + H2O  (cytoplasm)

30. 4-methyl-trans-hex-2-enoyl-ACPNAD+ oxidoreductase (A-specific), EC 1.3.1.9
   4-methyl-trans-hex-2-enoyl-ACP + H+ + NADH → 4-methyl-hexanoyl-ACP + NAD+  (cytoplasm)
   Genes: HPKB_RS01040

31. 4-methyl-hexanoyl-ACPmalonyl-[acyl-carrier-protein] C-acyltransferase (decarboxylating), EC 2.3.1.41
   4-methyl-hexanoyl-ACP + H+ + Malonyl-[acyl-carrier protein] → 6-methyl-3-oxo-octanoyl-ACP + acyl carrier protein + CO2  (cytoplasm)
   Genes: HPKB_RS01075 and HPKB_RS03985

32. 6-methyl-3-oxo-octanoyl-ACPNADP+ oxidoreductase, EC 1.1.1.100
   6-methyl-3-oxo-octanoyl-ACP + H+ + NADPH ⇌ 6-methyl-3-hydroxy-octanoyl-ACP + NADP+  (cytoplasm)
   Genes: HPKB_RS03975 or HPKB_RS02235

33. 6-methyl-3-hydroxy-octanoyl-ACP hydro-lyase, EC 4.2.1.59
   6-methyl-3-hydroxy-octanoyl-ACP → 6-methyl-trans-oct-2-enoyl-ACP + H2O  (cytoplasm)

34. 6-methyl-trans-oct-2-enoyl-ACPNAD+ oxidoreductase (A-specific), EC 1.3.1.9
   6-methyl-trans-oct-2-enoyl-ACP + H+ + NADH → 6-methyl-octanoyl-ACP + NAD+  (cytoplasm)
   Genes: HPKB_RS01040

35. 6-methyl-octanoyl-ACPmalonyl-[acyl-carrier-protein] C-acyltransferase (decarboxylating), EC 2.3.1.41
   6-methyl-octanoyl-ACP + H+ + Malonyl-[acyl-carrier protein] → 8-methyl-3-oxo-decanoyl-ACP + acyl carrier protein + CO2  (cytoplasm)
   Genes: HPKB_RS03985 and HPKB_RS01075

36. 8-methyl-3-oxo-decanoyl-ACPNADP+ oxidoreductase, EC 1.1.1.100
   8-methyl-3-oxo-decanoyl-ACP + H+ + NADPH ⇌ 8-methyl-3-hydroxy-decanoyl-ACP + NADP+  (cytoplasm)
   Genes: HPKB_RS03975 or HPKB_RS02235

37. 8-methyl-3-hydroxy-decanoyl-ACP hydro-lyase, EC 4.2.1.59
   8-methyl-3-hydroxy-decanoyl-ACP → 8-methyl-trans-dec-2-enoyl-ACP + H2O  (cytoplasm)

38. 8-methyl-trans-dec-2-enoyl-ACPNAD+ oxidoreductase (A-specific), EC 1.3.1.9
   8-methyl-trans-dec-2-enoyl-ACP + H+ + NADH → 8-methyl-decanoyl-ACP + NAD+  (cytoplasm)
   Genes: HPKB_RS01040

39. 8-methyl-decanoyl-ACPmalonyl-[acyl-carrier-protein] C-acyltransferase (decarboxylating), EC 2.3.1.41
   8-methyl-decanoyl-ACP + H+ + Malonyl-[acyl-carrier protein] → 10-methyl-3-oxo-dodecanoyl-ACP + acyl carrier protein + CO2  (cytoplasm)
   Genes: HPKB_RS01075 and HPKB_RS03985

40. 10-methyl-3-oxo-dodecanoyl-ACPNADP+ oxidoreductase, EC 1.1.1.100
   10-methyl-3-oxo-dodecanoyl-ACP + H+ + NADPH ⇌ 10-methyl-3-hydroxy-dodecanoyl-ACP + NADP+  (cytoplasm)
   Genes: HPKB_RS02235 or HPKB_RS03975

41. 10-methyl-3-hydroxy-dodecanoyl-ACP hydro-lyase, EC 4.2.1.59
   10-methyl-3-hydroxy-dodecanoyl-ACP → 10-methyl-trans-dodec-2-enoyl-ACP + H2O  (cytoplasm)

42. 10-methyl-trans-dodec-2-enoyl-ACPNAD+ oxidoreductase (A-specific), EC 1.3.1.9
   10-methyl-trans-dodec-2-enoyl-ACP + H+ + NADH → 10-methyl-dodecanoyl-ACP + NAD+  (cytoplasm)
   Genes: HPKB_RS01040

43. 10-methyl-dodecanoyl-ACPmalonyl-[acyl-carrier-protein] C-acyltransferase (decarboxylating), EC 2.3.1.41
   10-methyl-dodecanoyl-ACP + H+ + Malonyl-[acyl-carrier protein] → 12-methyl-3-oxo-tetra-decanoyl-ACP + acyl carrier protein + CO2  (cytoplasm)
   Genes: HPKB_RS03985 and HPKB_RS01075

44. 12-methyl-3-oxo-tetra-decanoyl-ACPNADP+ oxidoreductase, EC 1.1.1.100
   12-methyl-3-oxo-tetra-decanoyl-ACP + H+ + NADPH ⇌ 12-methyl-3-hydroxy-tetra-decanoyl-ACP + NADP+  (cytoplasm)
   Genes: HPKB_RS02235 or HPKB_RS03975

45. 12-methyl-3-hydroxy-tetra-decanoyl-ACP hydro-lyase, EC 4.2.1.59
   12-methyl-3-hydroxy-tetra-decanoyl-ACP → 12-methyl-trans-tetra-dec-2-enoyl-ACP + H2O  (cytoplasm)

46. 12-methyl-trans-tetra-dec-2-enoyl-ACPNAD+ oxidoreductase (A-specific), EC 1.3.1.9
   12-methyl-trans-tetra-dec-2-enoyl-ACP + H+ + NADH → 12-methyl-tetra-decanoyl-ACP + NAD+  (cytoplasm)
   Genes: HPKB_RS01040

47. 12-methyl-tetra-decanoyl-ACPmalonyl-[acyl-carrier-protein] C-acyltransferase (decarboxylating), EC 2.3.1.41
   12-methyl-tetra-decanoyl-ACP + H+ + Malonyl-[acyl-carrier protein] → 14-methyl-3-oxo-hexa-decanoyl-ACP + acyl carrier protein + CO2  (cytoplasm)
   Genes: HPKB_RS03985 and HPKB_RS01075

48. 14-methyl-3-oxo-hexa-decanoyl-ACPNADP+ oxidoreductase, EC 1.1.1.100
   14-methyl-3-oxo-hexa-decanoyl-ACP + H+ + NADPH ⇌ 14-methyl-3-hydroxy-hexa-decanoyl-ACP + NADP+  (cytoplasm)
   Genes: HPKB_RS02235 or HPKB_RS03975

49. 14-methyl-3-hydroxy-hexa-decanoyl-ACP hydro-lyase, EC 4.2.1.59
   14-methyl-3-hydroxy-hexa-decanoyl-ACP → 14-methyl-trans-hexa-dec-2-enoyl-ACP + H2O  (cytoplasm)

50. 14-methyl-trans-hexa-dec-2-enoyl-ACPNAD+ oxidoreductase (A-specific), EC 1.3.1.9
   14-methyl-trans-hexa-dec-2-enoyl-ACP + H+ + NADH → 14-methyl-hexa-decanoyl-ACP + NAD+  (cytoplasm)
   Genes: HPKB_RS01040

51. 10-methyl-trans-undec-2-enoyl-ACPNAD+ oxidoreductase (A-specific), EC 1.3.1.9
   10-methyl-trans-undec-2-enoyl-ACP + H+ + NADH → 10-methyl-undecanoyl-ACP + NAD+  (cytoplasm)
   Genes: HPKB_RS01040

52. 10-methyl-undecanoyl-ACPmalonyl-[acyl-carrier-protein] C-acyltransferase (decarboxylating), EC 2.3.1.41
   10-methyl-undecanoyl-ACP + H+ + Malonyl-[acyl-carrier protein] → 12-methyl-3-oxo-tridecanoyl-ACP + acyl carrier protein + CO2  (cytoplasm)
   Genes: HPKB_RS03985 and HPKB_RS01075

53. 12-methyl-3-oxo-tridecanoyl-ACPNADP+ oxidoreductase, EC 1.1.1.100
   12-methyl-3-oxo-tridecanoyl-ACP + H+ + NADPH ⇌ 12-methyl-3-hydroxy-tridecanoyl-ACP + NADP+  (cytoplasm)
   Genes: HPKB_RS03975 or HPKB_RS02235

54. 12-methyl-trans-tridec-2-enoyl-ACPNAD+ oxidoreductase (A-specific), EC 1.3.1.9
   12-methyl-trans-tridec-2-enoyl-ACP + H+ + NADH → 12-methyl-tridecanoyl-ACP + NAD+  (cytoplasm)
   Genes: HPKB_RS01040

55. 12-methyl-tridecanoyl-ACPmalonyl-[acyl-carrier-protein] C-acyltransferase (decarboxylating), EC 2.3.1.41
   12-methyl-tridecanoyl-ACP + H+ + Malonyl-[acyl-carrier protein] → 14-methyl-3-oxo-pentadecanoyl-ACP + acyl carrier protein + CO2  (cytoplasm)
   Genes: HPKB_RS03985 and HPKB_RS01075

56. 14-methyl-3-oxo-pentadecanoyl-ACPNADP+ oxidoreductase, EC 1.1.1.100
   14-methyl-3-oxo-pentadecanoyl-ACP + H+ + NADPH ⇌ 14-methyl-3-hydroxy-pentadecanoyl-ACP + NADP+  (cytoplasm)
   Genes: HPKB_RS03975 or HPKB_RS02235

57. 14-methyl-trans-pentadec-2-enoyl-ACPNAD+ oxidoreductase (A-specific), EC 1.3.1.9
   14-methyl-trans-pentadec-2-enoyl-ACP + H+ + NADH → 14-methyl-pentadecanoyl-ACP + NAD+  (cytoplasm)
   Genes: HPKB_RS01040

58. enoyl-[acyl-carrier-protein] reductase (NADH) (n-C16:0), EC 1.3.1.9
   H+ + NADH + trans-Hexadec-2-enoyl-[acyl-carrier protein] → NAD+ + Palmitoyl-ACP (n-C16:0ACP)  (cytoplasm)
   Genes: HPKB_RS01040

59. 3-oxoacyl-[acyl-carrier-protein] synthase (n-C18:0), EC 2.3.1.41
   H+ + Malonyl-[acyl-carrier protein] + Palmitoyl-ACP (n-C16:0ACP) → 3-Oxooctadecanoyl-[acyl-carrier protein] + acyl carrier protein + CO2  (cytoplasm)
   Genes: HPKB_RS03985 and HPKB_RS01075

60. 3-oxoacyl-[acyl-carrier-protein] reductase (n-C18:0), EC 1.1.1.100
   3-Oxooctadecanoyl-[acyl-carrier protein] + H+ + NADPH ⇌ (R)-3-Hydroxyoctadecanoyl-[acyl-carrier protein] + NADP+  (cytoplasm)
   Genes: HPKB_RS02235 or HPKB_RS03975

61. enoyl-[acyl-carrier-protein] reductase (NADH) (n-C18:0), EC 1.3.1.9
   H+ + NADH + trans-octadec-2-enoyl-[acyl-carrier protein] → NAD+ + Octadecanoyl-ACP (n-C18:0ACP)  (cytoplasm)
   Genes: HPKB_RS01040

62. 4-methyl-trans-pent-2-enoyl-ACPNAD+ oxidoreductase (A-specific), EC 1.3.1.9
   4-methyl-trans-pent-2-enoyl-ACP + H+ + NADH → 4-methyl-pentanoyl-ACP + NAD+  (cytoplasm)
   Genes: HPKB_RS01040

63. 4-methyl-pentanoyl-ACPmalonyl-[acyl-carrier-protein] C-acyltransferase (decarboxylating), EC 2.3.1.41
   4-methyl-pentanoyl-ACP + H+ + Malonyl-[acyl-carrier protein] → 6-methyl-3-oxo-heptanoyl-ACP + acyl carrier protein + CO2  (cytoplasm)
   Genes: HPKB_RS01075 and HPKB_RS03985

64. 6-methyl-3-oxo-heptanoyl-ACPNADP+ oxidoreductase, EC 1.1.1.100
   6-methyl-3-oxo-heptanoyl-ACP + H+ + NADPH ⇌ 6-methyl-3-hydroxy-heptanoyl-ACP + NADP+  (cytoplasm)
   Genes: HPKB_RS03975 or HPKB_RS02235

65. 6-methyl-trans-hept-2-enoyl-ACPNAD+ oxidoreductase (A-specific), EC 1.3.1.9
   6-methyl-trans-hept-2-enoyl-ACP + H+ + NADH → 6-methyl-heptanoyl-ACP + NAD+  (cytoplasm)
   Genes: HPKB_RS01040

66. 6-methyl-heptanoyl-ACPmalonyl-[acyl-carrier-protein] C-acyltransferase (decarboxylating), EC 2.3.1.41
   6-methyl-heptanoyl-ACP + H+ + Malonyl-[acyl-carrier protein] → 8-methyl-3-oxo-nonanoyl-ACP + acyl carrier protein + CO2  (cytoplasm)
   Genes: HPKB_RS01075 and HPKB_RS03985

67. 8-methyl-3-oxo-nonanoyl-ACPNADP+ oxidoreductase, EC 1.1.1.100
   8-methyl-3-oxo-nonanoyl-ACP + H+ + NADPH ⇌ 8-methyl-3-hydroxy-nonanoyl-ACP + NADP+  (cytoplasm)
   Genes: HPKB_RS02235 or HPKB_RS03975

68. 8-methyl-trans-non-2-enoyl-ACPNAD+ oxidoreductase (A-specific), EC 1.3.1.9
   8-methyl-trans-non-2-enoyl-ACP + H+ + NADH → 8-methyl-nonanoyl-ACP + NAD+  (cytoplasm)
   Genes: HPKB_RS01040

69. 8-methyl-nonanoyl-ACPmalonyl-[acyl-carrier-protein] C-acyltransferase (decarboxylating), EC 2.3.1.41
   8-methyl-nonanoyl-ACP + H+ + Malonyl-[acyl-carrier protein] → 10-methyl-3-oxo-undecanoyl-ACP + acyl carrier protein + CO2  (cytoplasm)
   Genes: HPKB_RS01075 and HPKB_RS03985

70. 10-methyl-3-oxo-undecanoyl-ACPNADP+ oxidoreductase, EC 1.1.1.100
   10-methyl-3-oxo-undecanoyl-ACP + H+ + NADPH ⇌ 10-methyl-3-hydroxy-undecanoyl-ACP + NADP+  (cytoplasm)
   Genes: HPKB_RS02235 or HPKB_RS03975

71. Fatty-Acid- Coenzyme A Ligase (Tetradecanoate), EC 6.2.1.3
   ATP + CoA + tetradecanoate (n-C14:0) → AMP + Diphosphate + Tetradecanoyl-CoA (n-C14:0CoA)  (cytoplasm)

72. beta-ketoacyl-ACP synthase, EC 2.3.1.41
   Acetyl-ACP + H+ + Malonyl-[acyl-carrier protein] → acyl carrier protein + Acetoacetyl-ACP + CO2  (cytoplasm)
   Genes: HPKB_RS01075 and HPKB_RS03985

73. 3-oxoacyl-[acyl-carrier-protein] reductase (n-C4:0), EC 1.1.1.100
   Acetoacetyl-ACP + H+ + NADPH ⇌ (3R)-3-Hydroxyacyl-[acyl-carrier protein] + NADP+  (cytoplasm)
   Genes: HPKB_RS03975 or HPKB_RS02235 or WP_001160883.1

74. 3-hydroxyacyl-[acyl-carrier-protein] dehydratase (n-C4:0), EC 4.2.1.59
   (3R)-3-Hydroxyacyl-[acyl-carrier protein] → But-2-enoyl-[acyl-carrier protein] + H2O  (cytoplasm)

75. enoyl-[acyl-carrier-protein] reductase (NADH) (n-C4:0), EC 1.3.1.9
   But-2-enoyl-[acyl-carrier protein] + H+ + NADH → Butyryl-ACP (n-C4:0ACP) + NAD+  (cytoplasm)
   Genes: HPKB_RS01040

76. 3-oxoacyl-[acyl-carrier-protein] synthase (n-C6:0), EC 2.3.1.41
   Butyryl-ACP (n-C4:0ACP) + H+ + Malonyl-[acyl-carrier protein] → 3-Oxohexanoyl-[acyl-carrier protein] + acyl carrier protein + CO2  (cytoplasm)
   Genes: HPKB_RS03985 and HPKB_RS01075

77. 3-oxoacyl-[acyl-carrier-protein] reductase (n-C6:0), EC 1.1.1.100
   3-Oxohexanoyl-[acyl-carrier protein] + H+ + NADPH ⇌ (R)-3-Hydroxyhexanoyl-[acyl-carrier protein] + NADP+  (cytoplasm)
   Genes: HPKB_RS03975 or HPKB_RS02235 or WP_001160883.1

78. 3-hydroxyacyl-[acyl-carrier-protein] dehydratase (n-C6:0), EC 4.2.1.59
   (R)-3-Hydroxyhexanoyl-[acyl-carrier protein] → H2O + trans-Hex-2-enoyl-[acyl-carrier protein]  (cytoplasm)

79. enoyl-[acyl-carrier-protein] reductase (NADH) (n-C6:0), EC 1.3.1.9
   H+ + NADH + trans-Hex-2-enoyl-[acyl-carrier protein] → Hexanoyl-ACP (n-C6:0ACP) + NAD+  (cytoplasm)
   Genes: HPKB_RS01040

80. 3-oxoacyl-[acyl-carrier-protein] synthase (n-C8:0), EC 2.3.1.41
   H+ + Hexanoyl-ACP (n-C6:0ACP) + Malonyl-[acyl-carrier protein] → 3-Oxooctanoyl-[acyl-carrier protein] + acyl carrier protein + CO2  (cytoplasm)
   Genes: HPKB_RS03985 and HPKB_RS01075

81. 3-oxoacyl-[acyl-carrier-protein] reductase (n-C8:0), EC 1.1.1.100
   3-Oxooctanoyl-[acyl-carrier protein] + H+ + NADPH ⇌ (R)-3-Hydroxyoctanoyl-[acyl-carrier protein] + NADP+  (cytoplasm)
   Genes: HPKB_RS02235 or HPKB_RS03975 or WP_001160883.1

82. 3-hydroxyacyl-[acyl-carrier-protein] dehydratase (n-C8:0), EC 4.2.1.59
   (R)-3-Hydroxyoctanoyl-[acyl-carrier protein] → H2O + trans-Oct-2-enoyl-[acyl-carrier protein]  (cytoplasm)

83. enoyl-[acyl-carrier-protein] reductase (NADH) (n-C8:0), EC 1.3.1.9
   H+ + NADH + trans-Oct-2-enoyl-[acyl-carrier protein] → NAD+ + Octanoyl-ACP (n-C8:0ACP)  (cytoplasm)
   Genes: HPKB_RS01040

84. 3-oxoacyl-[acyl-carrier-protein] synthase (n-C10:0), EC 2.3.1.41
   H+ + Malonyl-[acyl-carrier protein] + Octanoyl-ACP (n-C8:0ACP) → 3-Oxodecanoyl-[acyl-carrier protein] + acyl carrier protein + CO2  (cytoplasm)
   Genes: HPKB_RS03985 and HPKB_RS01075

85. 3-oxoacyl-[acyl-carrier-protein] reductase (n-C10:0), EC 1.1.1.100
   3-Oxodecanoyl-[acyl-carrier protein] + H+ + NADPH ⇌ (R)-3-Hydroxydecanoyl-[acyl-carrier protein] + NADP+  (cytoplasm)
   Genes: HPKB_RS02235 or HPKB_RS03975 or WP_001160883.1

86. 3-hydroxyacyl-[acyl-carrier-protein] dehydratase (n-C10:0), EC 4.2.1.59
   (R)-3-Hydroxydecanoyl-[acyl-carrier protein] → H2O + trans-Dec-2-enoyl-[acyl-carrier protein]  (cytoplasm)

87. enoyl-[acyl-carrier-protein] reductase (NADH) (n-C10:0), EC 1.3.1.9
   H+ + NADH + trans-Dec-2-enoyl-[acyl-carrier protein] → Decanoyl-ACP (n-C10:0ACP) + NAD+  (cytoplasm)
   Genes: HPKB_RS01040

88. 3-oxoacyl-[acyl-carrier-protein] synthase (n-C12:0), EC 2.3.1.41
   Decanoyl-ACP (n-C10:0ACP) + H+ + Malonyl-[acyl-carrier protein] → 3-Oxododecanoyl-[acyl-carrier protein] + acyl carrier protein + CO2  (cytoplasm)
   Genes: HPKB_RS03985 and HPKB_RS01075

89. 3-oxoacyl-[acyl-carrier-protein] reductase (n-C12:0), EC 1.1.1.100
   3-Oxododecanoyl-[acyl-carrier protein] + H+ + NADPH ⇌ (R)-3-Hydroxydodecanoyl-[acyl-carrier protein] + NADP+  (cytoplasm)
   Genes: HPKB_RS02235 or HPKB_RS03975 or WP_001160883.1

90. 3-hydroxyacyl-[acyl-carrier-protein] dehydratase (n-C12:0), EC 4.2.1.59
   (R)-3-Hydroxydodecanoyl-[acyl-carrier protein] → H2O + trans-Dodec-2-enoyl-[acyl-carrier protein]  (cytoplasm)

91. enoyl-[acyl-carrier-protein] reductase (NADH) (n-C12:0), EC 1.3.1.9
   H+ + NADH + trans-Dodec-2-enoyl-[acyl-carrier protein] → Dodecanoyl-ACP (n-C12:0ACP) + NAD+  (cytoplasm)
   Genes: HPKB_RS01040

92. 3-oxoacyl-[acyl-carrier-protein] synthase (n-C14:0), EC 2.3.1.41
   Dodecanoyl-ACP (n-C12:0ACP) + H+ + Malonyl-[acyl-carrier protein] → 3-Oxotetradecanoyl-[acyl-carrier protein] + acyl carrier protein + CO2  (cytoplasm)
   Genes: HPKB_RS03985 and HPKB_RS01075

93. 3-oxoacyl-[acyl-carrier-protein] reductase (n-C14:0), EC 1.1.1.100
   3-Oxotetradecanoyl-[acyl-carrier protein] + H+ + NADPH ⇌ (R)-3-Hydroxytetradecanoyl-[acyl-carrier protein] + NADP+  (cytoplasm)
   Genes: HPKB_RS03975 or HPKB_RS02235 or WP_001160883.1

94. 3-hydroxyacyl-[acyl-carrier-protein] dehydratase (n-C14:0), EC 4.2.1.59
   (R)-3-Hydroxytetradecanoyl-[acyl-carrier protein] → H2O + trans-Tetradec-2-enoyl-[acyl-carrier protein]  (cytoplasm)

95. enoyl-[acyl-carrier-protein] reductase (NADH) (n-C14:0), EC 1.3.1.9
   H+ + NADH + trans-Tetradec-2-enoyl-[acyl-carrier protein] → Myristoyl-ACP (n-C14:0ACP) + NAD+  (cytoplasm)
   Genes: HPKB_RS01040

96. 3-oxoacyl-[acyl-carrier-protein] synthase (n-C16:0), EC 2.3.1.41
   H+ + Malonyl-[acyl-carrier protein] + Myristoyl-ACP (n-C14:0ACP) → 3-Oxohexadecanoyl-[acyl-carrier protein] + acyl carrier protein + CO2  (cytoplasm)
   Genes: HPKB_RS01075 and HPKB_RS03985

97. 3-oxoacyl-[acyl-carrier-protein] reductase (n-C16:0), EC 1.1.1.100
   3-Oxohexadecanoyl-[acyl-carrier protein] + H+ + NADPH ⇌ R-3-hydroxypalmitoyl-[acyl-carrier protein] + NADP+  (cytoplasm)
   Genes: HPKB_RS03975 or HPKB_RS02235 or WP_001160883.1

98. Fatty acid biosynthesis (n-C18:0)
   Acetoacetyl-ACP + 23 H+ + 7 Malonyl-[acyl-carrier protein] + 16 NADPH → 7 acyl carrier protein + 7 CO2 + 8 H2O + 16 NADP+ + Octadecanoyl-ACP (n-C18:0ACP)  (cytoplasm)

99. Fatty Acid Synthase Polyunsaturated Fatty Acid Biosynthesis, EC 2.3.1.85
   3-Oxostearoyl-ACP + H+ + NADPH → 3-Hydroxystearoyl-ACP + NADP+  (cytoplasm)
   Genes: WP_001160883.1

Genes: HPKB_RS02235, HPKB_RS03975, WP_001160883.1, HPKB_RS03985, HPKB_RS01075, HPKB_RS01040

Subsystem: Fatty acid synthesis